glyoxylate assimilation in Parasutterella excrementihominis YIT 11859
Subsystem of Generated by homology with MetaCyc database (JunGeng/Microbiota-D3), a genome-scale metabolic model of Parasutterella excrementihominis YIT 11859. It holds 3 reactions and 4 genes.

- hydrogencarbonate + H+ <=> CO2 + H2O in the system. carbonic anhydrase;carbonate dehydratase;beta-carbonic anhydrase (EC 4.2.1.1), encoded by HMPREF9439_RS05840. PMID 2433278.
- acetyl-CoA + a [BCCP dimer]-N6-carboxybiotinyl-L-lysine => malonyl-CoA + a [BCCP dimer]-N6-biotinyl-L-lysine in the system. acetyl-CoA carboxyltransferase;acetyl-CoA carboxylase;acetyl-CoA carboxytransferase;acetyl/propionyl-coa carboxylase alpha chain;Biotin carboxylase;acetyl CoA carboxytransferase (EC 2.1.3.15), encoded by HMPREF9439_RS00755 or accD.
- ATP + hydrogencarbonate + a [BCCP dimer]-N6-biotinyl-L-lysine => ADP + H+ + phosphate + a [BCCP dimer]-N6-carboxybiotinyl-L-lysine in the system. biotin carboxylase;Biotin carboxylase (EC 6.3.4.14), encoded by accC.